Pyrimidine metabolism in Helicobacter pylori 26695
Subsystem of Helicobacter pylori 26695 SEED model (ModelSEED/ProjectNotebooks), a genome-scale metabolic model of Helicobacter pylori 26695. It holds 25 reactions and 14 genes.
The model file names no subsystems; reactions are grouped by the subsystem or pathway that their identifiers have in BiGG, VMH, KEGG or MetaCyc, so a group may be only a fragment of its pathway.

- Phosphate + H+ + Deoxyuridine ⇌ Uracil + deoxyribose-1-phosphate in the cytosol. deoxyuridine:orthophosphate 2-deoxy-D-ribosyltransferase (EC 2.4.2.1), encoded by peg.1165.
- Uracil + PRPP → PPi + UMP in the cytosol. UMP:pyrophosphate phosphoribosyltransferase (EC 2.4.2.9), encoded by unknown gene.
- ATP + UMP ⇌ ADP + UDP in the cytosol. ATP:nucleoside-phosphate phosphotransferase (EC 2.7.4.4), encoded by peg.768.
- PPi + Orotidylic acid ⇌ PRPP + Orotate in the cytosol. Orotidine-5'-phosphate:pyrophosphate phosphoribosyltransferase (EC 2.4.2.10), encoded by peg.1245.
- H2O + S-Dihydroorotate ⇌ H+ + N-Carbamoyl-L-aspartate in the cytosol. (S)-Dihydroorotate amidohydrolase (EC 3.5.2.3), encoded by peg.262.
- ATP + Deoxyuridine → ADP + dUMP in the cytosol. ATP:deoxyuridine 5'-phosphotransferase (EC 2.7.1.21), encoded by unknown gene.
- ATP + dUMP ⇌ ADP + dUDP in the cytosol. ATP:dTMP phosphotransferase (EC 2.7.4.4), encoded by peg.1461.
- ATP + dUDP ⇌ ADP + dUTP in the cytosol. ATP:nucleoside-diphosphate phosphatransferase (EC 2.7.4.6), encoded by peg.195.
- H2O + dUTP → PPi + dUMP in the cytosol. dUTP nucleotidohydrolase (EC 3.6.1.19), encoded by peg.856.
- ATP + CMP ⇌ ADP + CDP in the cytosol. ATP:CMP phosphotransferase (EC 2.7.4.14), encoded by unknown gene.
- CDP + trdrd → H2O + dCDP + trdox in the cytosol. 2'-Deoxycytidine diphosphate:oxidized-thioredoxin 2'-oxidoreductase (EC 1.17.4.1), encoded by peg.360.
- ATP + dCDP ⇌ ADP + dCTP in the cytosol. ATP:nucleoside-diphosphate phosphatransferase (EC 2.7.4.6), encoded by peg.195.
- H2O + H+ + dCTP → NH3 + dUTP in the cytosol. dCTP aminohydrolase (EC 3.5.4.13), encoded by peg.368.
- NADPH + H+ + trdox → NADP + trdrd in the cytosol. TRDR (EC 1.8.1.9), encoded by peg.816.
- UDP + trdrd → H2O + dUDP + trdox in the cytosol. 2'-Deoxyuridine 5'-diphosphate:oxidized-thioredoxin (EC 1.17.4.1), encoded by peg.360.
- ATP + CDP ⇌ ADP + CTP in the cytosol. ATP:nucleoside-diphosphate phosphatransferase (EC 2.7.4.6), encoded by peg.195.
- H2O + CTP + H+ → NH3 + UTP in the cytosol. CTP aminohydrolase (EC 3.5.4.13), encoded by peg.368.
- ATP + NH3 + UTP → ADP + Phosphate + CTP + 2 H+ in the cytosol. UTP:ammonia ligase(ADP-forming) (EC 6.3.4.2), encoded by peg.345.
- ATP + UDP ⇌ ADP + UTP in the cytosol. ATP:nucleoside-diphosphate phosphatransferase (EC 2.7.4.6), encoded by peg.195.
- ATP + Thymidine → ADP + dTMP in the cytosol. ATP:thymidine 5'-phosphotransferase (EC 2.7.1.21), encoded by peg.1461.
- ATP + dTMP ⇌ ADP + dTDP in the cytosol. ATP:dTMP phosphotransferase (EC 2.7.4.9), encoded by peg.1461.
- ATP + dTDP ⇌ ADP + TTP in the cytosol. ATP:nucleoside-diphosphate phosphatransferase (EC 2.7.4.6), encoded by peg.195.
- H2O + 2 ATP + L-Glutamine + H2CO3 → 2 ADP + Phosphate + L-Glutamate + H+ + Carbamoylphosphate in the cytosol. Carbon-dioxide:L-glutamine amido-ligase (ADP-forming, (EC 6.3.5.5), encoded by peg.908.
- L-Aspartate + Carbamoylphosphate → Phosphate + 2 H+ + N-Carbamoyl-L-aspartate in the cytosol. Carbamoyl-phosphate:L-aspartate carbamoyltransferase (EC 2.1.3.2), encoded by peg.1071.
- H+ + Orotidylic acid → CO2 + UMP in the cytosol. Orotidine-5'-phosphate carboxy-lyase (EC 4.1.1.23), encoded by peg.5.

Genes: peg.1165, peg.856, peg.1245, peg.195, peg.360, peg.262, peg.1461, peg.816, peg.345, peg.368, peg.768, peg.1071, peg.908, peg.5